Achromobacter xylosoxidans NJ7201_G1323 (cristalzucsd/Achromobacter_xylosoxidans): Exchange and demand reactions
Organism: Achromobacter xylosoxidans
356 reactions.

Boundary reactions, extracellular, both ways: Phosphate; CO2; Iron (Fe3+); H+; Manganese; Succinate; Fe2+; Zinc; Magnesium; Calcium; Nickel; Copper; Selenate; Co2+; H2O; Molybdate; Sulfate; Ammonium; Potassium; Sodium; Chloride; O2; Tungstate; Selenite.

Boundary reactions, extracellular, leaves the system: L-Methionine; L-Methionine Sulfoxide; N-Acetyl-D-glucosamine; Cellobiose; L-Carnitine; Hypoxanthine; L-Isoleucine; Choline; L-Lactate; L-Leucine; D-Gluconate; Nitrate; Ornithine; L-Glutamine; L-Proline; Glycerol; D-Mannose; Adenine; 4-Aminobutanoate; Acetate; 2-Oxoglutarate; L-Alanine; L-Arginine; L-Aspartate; Pyruvate; Thymidine; D-Ribose; L-Tyrosine; Cytidine; Deoxycytidine; Fumarate; D-Sorbitol; L-Glutamate; Guanine; Biotin; Putrescine; Spermidine; Thymine; Xanthosine; D-Glucose; Allantoin; Uracil; L-Valine; Xanthine; Deoxyguanosine; L-Arabinose; D-Fructose; D-Galactose; D-Xylose; Deoxyuridine; Formate; Glycine; Hydrogen; L-Lysine; L-Serine; Thiamin; L-Tryptophan; Deoxyinosine; FMN; Oxidized glutathione; Trimethylamine N-oxide; Acetaldehyde; Melibiose; Sucrose; Trehalose; Hexadecenoate (n-C16:1); D-Lactate; Tetradecenoate (n-C14:1); Hydrogen sulfide; Reduced glutathione; Meso-2,6-Diaminoheptanedioate; N-Acetylneuraminate; AMP; Dihydroxyacetone; L-Fucose; D-Methionine; L-tartrate; Taurine; Maltopentaose; D-Glyceraldehyde; D-Glucuronate; NMN; Urea; D-Fructose 6-phosphate; L-Rhamnose; Tetradecanoate (n-C14:0); Glycolate; D-Glucose 6-phosphate; 2-Dehydro-3-deoxy-D-gluconate; S-Methyl-L-methionine; D-Galactarate; L-Idonate; Indole; 3-hydroxycinnamic acid; Acetoacetate; N-Acetyl-D-mannosamine; D-Galacturonate; Adenosine; Inosine; Glycerol 3-phosphate; Butyrate (n-C4:0); Lactose; Octadecanoate (n-C18:0); Cob(I)alamin; Nicotinate; Deoxyadenosine; D-Serine; D-Glucosamine 6-phosphate; 1,5-Diaminopentane; Octadecenoate (n-C18:1); Cyanate; D-Galactonate; Glycine betaine; Sulfite; L-Ascorbate; Beta-Alanine; Agmatine; Myo-Inositol hexakisphosphate; Phosphonate; Hexanoate (n-C6:0); L-Lyxose; N-Acetylmuramate; Decanoate (n-C10:0); D-Allose; Octanoate (n-C8:0); Gamma-butyrobetaine; L-Xylulose; GDP; GTP; Trimethylamine; D-Fructuronate; Maltotriose; Cobinamide; Aerobactin; Coprogen; Methane; Adenosylcobalamin; Propionate (n-C3:0); Nitric oxide; Flavin adenine dinucleotide oxidized; Methanol; Fe(III)dicitrate; Fe(III)hydroxamate; Ferrichrome; Fe-enterobactin; Generic ferrioxamine-Fe-III; 3 AMP; Guanosine 3 phosphate; 3 UMP; (R)-Glycerate.

Boundary reactions, extracellular, leaves the system: (enterobacterial common antigen)x4 core oligosaccharide lipid A; D-Malate; Mercury charged 2; Protoheme; Methanesulfonate; 2',3'-Cyclic AMP; 2',3'-Cyclic GMP; 2',3'-Cyclic UMP; Sulfoacetate; Butanesulfonate; Ethanesulfonate; Tyramine; IMP; Fe(III)hydoxamate, unloaded; 2,3-diaminopropionate; Cadmium; Enterochelin; Ferrichrome minus Fe(III); Cys Gly; N,N'-diacetylchitobiose; GMP; Hydrogen peroxide; UMP; Pyridoxamine; Fructoselysine; Phosphoethanolamine KDO(2)-lipid (A); Hepta-acylated core oligosaccharide lipid A (E. coli); Ethanolamine; Hexadecanoate (n-C16:0); D-Glucarate; D-Alanine; D-Mannitol; Maltose; (R)-Pantothenate; L-Asparagine; Citrate; L-Malate; D-Glucosamine; Myo-Inositol; L-Phenylalanine; L-Threonine; Uridine; Dodecanoate (n-C12:0); Alpha-D-Ribose 5-phosphate; Glycerol 2-phosphate; Hepta-acylated KDO(2)-lipid (A); CMP; Maltohexaose; Cytosine; Ethanol; Sn-Glycero-3-phosphoethanolamine; Phenylacetaldehyde; L-Histidine; Dimethyl sulfoxide; (S)-Propane-1,2-diol; Phenylpropanoate; N-Acetyl-D-glucosamine 1-phosphate; Galactitol; D-Glucuronate 1-phosphate; L-Threonine O-3-phosphate; Formaldehyde; Pyridoxine; N-Acetyl-D-galactosamine; Sulfur dioxide; Dimethyl sulfide; N-Acetyl-D-galactosamine 1-phosphate; Hydrogen cyanide; Phosphotyrosine; UDP-N-acetyl-D-glucosamine; UDP-N-acetyl-D-galactosamine; UDPglucose; UDPgalactose; UDP-D-glucuronate; 1,4-alpha-D-glucan; O-Phospho-L-serine; Xanthosine 5'-phosphate; DAMP; DIMP C10H12N4O7P; Isethionic acid; Arsenite; Thiocyanate; Ferric 2,3-dihydroxybenzoylserine; Ferroxamine minus Fe(3); Sn-Glycero-3-phosphocholine; Glycerophosphoglycerol; Sn-Glycero-3-phospho-1-inositol; Glycerophosphoserine; Phenethylamine; 3,4-Dihydroxyphenylacetaldehyde; L-Cysteine; Guanosine; Orotate; 2(alpha-D-Mannosyl)-D-glycerate; L-methionine-R-sulfoxide; DGMP; 4-Hydroxyphenylacetaldehyde; 3-(3-hydroxy-phenyl)propionate; D-Mannose 6-phosphate; Thiosulfate; Nitrous oxide; Maltotetraose; D-Alanyl-D-alanine; DTMP; Lipoate; Pyridoxal; D-Glucose 1-phosphate; L-Prolinylglycine; Beta D-Galactose; DUMP; (R)-Propane-1,2-diol; Superoxide anion; Alpha-D-Galactose 1-phosphate; DCMP; 2',3'-Cyclic CMP; 3 CMP; Urate; Shikimate; Coprogen unloaded (no Fe(III)); Silver; D-Cysteine; O-Acetyl-L-serine; Cu+; Aerobactin minus Fe3; Dopamine; D-tartrate; L-Galactonate; L-Homoserine; D-Carnitine; L-alanine-D-glutamate-meso-2,6-diaminoheptanedioate-D-alanine; 5-Dehydro-D-gluconate; L-alanine-D-glutamate-meso-2,6-diaminoheptanedioate; Psicoselysine; N-Acetyl-D-glucosamine(anhydrous)N-Acetylmuramic acid; Propanal; L-alanine-D-glutamate; 5-Methylthio-D-ribose; L-alanine-L-glutamate; Tetracycline; Minocycline; Arbutin; D-Xylonate; (2R,4S)-2-methyl-2,3,3,4-tetrahydroxytetrahydrofuran; Doxorubicin; 2,3-Dihydroxypropane-1-sulfonate; Cesium ion; Fusidic acid; Methylphosphonic acid; Chloramphenicol; Novobiocin; 2 Deoxy D glucose.

Boundary reactions, extracellular, leaves the system: Sulphoquinovose; 4-aminobenzoyl-glutamate; Rifampin; 1-O-methyl-Beta-D-glucuronate; Quinate; 3-Hydroxypropanoate; 2-Oxobutanoate; Glyoxylate; Glycogen; Gamma-glutamyl-gamma aminobutyric acid; 4-Hydroxybenzoate; Oxalate; N-Acetyl-L-glutamate; D-Glutamate; L-Citrulline; Hydroxylamine; Gly asp L; Gly glu L; L alanylglycine; Gly pro L; Ala L asp L; Ala Gln; Ala L glu L; Ala His; Ala Leu; Ala L Thr L; Gly asn L; Gly Gln; Gly Met; Met L ala L.

Boundary reactions, cytoplasm, leaves the system: Uracil.

Boundary reactions, extracellular, closed by default: Nitrite.